AGORA2 Streptococcus oralis SK304: Vitamin B6 metabolism
Organism: Streptococcus oralis SK304
6 reactions and 8 genes.

1. 4-Hydroxy-L-threonine synthase (4HTHRS), EC 4.2.3.1
   H2O + O-Phospho-4-hydroxy-L-threonine -> 4-Hydroxy-L-threonine + phosphate  (cytosol)
   Genes: WP_000177133.1 or HMPREF1125_RS10705

2. Erythrose 4-phosphate dehydrogenase (E4PD), EC 1.2.1.72
   D-Erythrose 4-phosphate + H2O + NAD+ <-> 4-Phospho-D-erythronate + 2 H+ + NADH  (cytosol)
   Genes: 1161421.3.864.peg

3. Pyridoxine biosynthesis glutamine amidotransferase (PLPS), EC 2.4.2.-
   Glyceraldehyde 3-phosphate + L-glutamine + D-ribulose 5-phosphate(2-) -> L-glutamate + 3 H2O + H+ + phosphate + Pyridoxal 5-phosphate  (cytosol)
   Genes: HMPREF1125_RS07220 or HMPREF1125_RS07215

4. Pyridoxamine Kinase (PYDAMK), EC 2.7.1.35
   ATP + Pyridoxamine -> ADP + H+ + Pyridoxamine 5-phosphate  (cytosol)
   Genes: HMPREF1125_RS07845 or WP_000707046.1

5. Pyridoxal Kinase (PYDXK), EC 2.7.1.35
   ATP + Pyridoxal -> ADP + H+ + Pyridoxal 5-phosphate  (cytosol)
   Genes: 1161421.3.246_12.peg

6. Pyridoxine Kinase (PYDXNK), EC 2.7.1.35
   ATP + Pyridoxine -> ADP + H+ + Pyridoxine 5-phosphate  (cytosol)
   Genes: WP_000707046.1 or HMPREF1125_RS07845

Genes: WP_000177133.1, HMPREF1125_RS10705, 1161421.3.864.peg, HMPREF1125_RS07220, HMPREF1125_RS07215, HMPREF1125_RS07845, WP_000707046.1, 1161421.3.246_12.peg